AGORA2 Escherichia coli KTE219: Taurine and hypotaurine metabolism
Organism: Escherichia coli KTE219
3 reactions and 10 genes.

1. 3-Sulfoalanine Carboxy-Lyase, EC 4.1.1.15, 4.1.1.29
   L-cysteate(1-) + H+ → CO2 + Taurine  (cytosol)
   Genes: WP_000671169.1 or WP_000978671.1 or A17C_RS02885 or WP_001295380.1

2. L-arginine:taurine amidinotransferase
   L-arginine + Taurine ⇌ Ornithine + Taurocyamine  (cytosol)
   Genes: A17C_RS04230 or A17C_RS12420 or WP_001540649.1 or A17C_RS01410 or A17C_RS20520

3. Hypotaurine:NAD+ Oxidoreductase
   H2O + Hypotaurine + NAD+ ⇌ H+ + NADH + Taurine  (cytosol)
   Genes: WP_000160795.1